# Cardiolipin Biosynthesis CL(a-13:0/a-13:0/a-21:0/a-17:0) (SMP0043718, PW044622)

Organism: Homo sapiens
Category: Metabolite Pathway / Disease

## Reactions and transport
1. NADH + Dihydroxyacetone phosphate + Hydrogen Ion => NAD + Glycerol 3-phosphate; catalysed by Glycerol-3-phosphate dehydrogenase [NAD(+)], cytoplasmic (GPD1)
2. Anteisotridecanoyl-CoA + Glycerol 3-phosphate => Coenzyme A + LPA(a-13:0/0:0); catalysed by Glycerol-3-phosphate acyltransferase 1, mitochondrial (GPAM)
3. Anteisotridecanoyl-CoA + LPA(a-13:0/0:0) => Coenzyme A + PA(a-13:0/a-13:0); catalysed by 1-acyl-sn-glycerol-3-phosphate acyltransferase epsilon (AGPAT5)
4. Cytidine triphosphate + PA(a-13:0/a-13:0) => CDP-DG(a-13:0/a-13:0) + Pyrophosphate; catalysed by Phosphatidate cytidylyltransferase 2 (CDS2); EC 2.7.7.41
5. CDP-DG(a-13:0/a-13:0) + Glycerol 3-phosphate => Cytidine monophosphate + PGP(a-13:0/a-13:0); catalysed by CDP-diacylglycerol--glycerol-3-phosphate 3-phosphatidyltransferase, mitochondrial (PGS1); EC 2.7.8.5
6. Water + PGP(a-13:0/a-13:0) => Phosphate + PG(a-13:0/a-13:0); catalysed by Phosphatidylglycerophosphatase and protein-tyrosine phosphatase 1 (PTPMT1)
7. CDP-DG(a-21:0/a-17:0) + PG(a-13:0/a-13:0) => Cytidine monophosphate + CL(a-13:0/a-13:0/a-21:0/a-17:0); catalysed by Cardiolipin synthase (CRLS1)

## Linked pathways
Glycolysis via Dihydroxyacetone phosphate

## Proteins
Phosphatidate cytidylyltransferase 2 (CDS2, O95674); Cardiolipin synthase (CRLS1, Q9UJA2); CDP-diacylglycerol--glycerol-3-phosphate 3-phosphatidyltransferase, mitochondrial (PGS1, Q32NB8); Glycerol-3-phosphate acyltransferase 1, mitochondrial (GPAM, Q9HCL2); Glycerol-3-phosphate dehydrogenase [NAD(+)], cytoplasmic (GPD1, P21695); Phosphatidylglycerophosphatase and protein-tyrosine phosphatase 1 (PTPMT1, Q8WUK0); 1-acyl-sn-glycerol-3-phosphate acyltransferase epsilon (AGPAT5, Q9NUQ2)

## Metabolites
Anteisotridecanoyl-CoA; CDP-DG(a-13:0/a-13:0); CDP-DG(a-21:0/a-17:0); CL(a-13:0/a-13:0/a-21:0/a-17:0); Coenzyme A; Cytidine monophosphate; Cytidine triphosphate; Dihydroxyacetone phosphate; Glycerol 3-phosphate; Hydrogen Ion; LPA(a-13:0/0:0); NAD; NADH; PA(a-13:0/a-13:0); PG(a-13:0/a-13:0); PGP(a-13:0/a-13:0); Phosphate; Pyrophosphate; Water

## Description
Cardiolipin (CL) is an important component of the inner mitochondrial membrane where it constitutes about 20% of the total lipid composition. It is essential for the optimal function of numerous enzymes that are involved in mitochondrial energy metabolism. (Wikipedia) Cardiolipin biosynthesis occurs mainly in the mitochondria, but there also exists an alternative synthesis route for CDP-diacylglycerol that takes place in the endoplasmic reticulum. This second route may supplement this pathway. All membrane-localized enzymes are coloured dark green in the image. First, dihydroxyacetone phosphate (or glycerone phosphate) from glycolysis is used by the cytosolic enzyme glycerol-3-phosphate dehydrogenase [NAD(+)] to synthesize sn-glycerol 3-phosphate. Second, the mitochondrial outer membrane enzyme glycerol-3-phosphate acyltransferase esterifies an acyl-group to the sn-1 position of sn-glycerol 3-phosphate to form 1-acyl-sn-glycerol 3-phosphate (lysophosphatidic acid or LPA). Third, the enzyme 1-acyl-sn-glycerol-3-phosphate acyltransferase converts LPA into phosphatidic acid (PA or 1,2-diacyl-sn-glycerol 3-phosphate) by esterifying an acyl-group to the sn-2 position of the glycerol backbone. PA is then transferred to the inner mitochondrial membrane to continue cardiolipin synthesis. Fourth, magnesium-dependent phosphatidate cytidylyltransferase catalyzes the conversion of PA into CDP-diacylglycerol. Fifth, CDP-diacylglycerol--glycerol-3-phosphate 3-phosphatidyltransferase synthesizes phosphatidylglycerophosphate (PGP). Sixth, phosphatidylglycerophosphatase and protein-tyrosine phosphatase dephosphorylates PGP to form phosphatidylglycerol (PG). Last, cardiolipin synthase catalyzes the synthesis of cardiolipin by transferring a phosphatidyl group from a second CDP-diacylglycerol to PG. It requires a divalent metal cation cofactor. Newly synthesized cardiolipins undergo remodeling, a process carried out by the enzyme tafazzin. A mutated tafazzin gene disrupts this post-synthetic remodeling and causes Barth syndrome (BTHS), an X-linked human disease (PMID: 16973164). BTHS patients seem to lack acyl specificity and consequently, many potential cardiolipin species can exist (PMID: 16226238).

## References
PMID 16678169, PMID 21173190, PMID 22409430, PMID 18238778, PMID 16460752, PMID 24549054, PMID 7772607, PMID 14702039, PMID 17974005